One subsystem of NGO_557 (aimeepotter/Gc_GENRE_2022), a genome-scale metabolic model of an organism or community that the file does not name: 24 reactions and 24 genes.
The model file names no subsystems; reactions are grouped by the subsystem or pathway that their identifiers have in BiGG, VMH, KEGG or MetaCyc, so a group may be only a fragment of its pathway.

- UDPglucose + galglcgnahhlipa → H + inner-core-oligosaccharide-lipid-A + UDP in the cytosol. Glucosyltransferase I (LPS core synthesis), encoded by NGO1353.
- inner-core-oligosaccharide-lipid-A + UDPgalactose → galactosyl-inner-core-oligosaccharide-lipid-A, also mature lps, immunotype 8 + H + UDP in the cytosol. Galactosyltransferase I (LPS core synthesis), encoded by NGO2159.
- D-Arabinose-5-phosphate + H2O + Phosphoenolpyruvate → 3-Deoxy-D-manno-octulosonate-8-phosphate + Phosphate in the cytosol. 3-deoxy -D-manno-octulosonic -acid 8-phosphate synthase (EC 2.5.1.55), encoded by NGO0619.
- H2O + 3-Deoxy-D-manno-octulosonate-8-phosphate → 3-Deoxy-D-manno-2-octulosonate + Phosphate in the cytosol. 3-deoxy-manno-octulosonate-8-phosphatase (EC 3.1.3.45), encoded by NGO1608.
- CTP + 3-Deoxy-D-manno-2-octulosonate → CMP-3-deoxy-D-manno-octulosonate + Diphosphate in the cytosol. 3-deoxy-manno-octulosonate cytidylyltransferase (EC 2.7.7.38), encoded by NGO0245.
- CMP-3-deoxy-D-manno-octulosonate + Lipid-A → CMP + H + KDO-lipid-IV-A in the cytosol. 3-deoxy-D-manno-octulosonic acid transferase (EC 2.4.99.12), encoded by NGO1915.
- CMP-3-deoxy-D-manno-octulosonate + KDO-lipid-IV-A → CMP + H + KDO-2-lipid-IV-A in the cytosol. 3-deoxy-D-manno-octulosonic acid transferase (EC 2.4.99.13), encoded by NGO1915.
- Dodecanoyl-ACP-n-C120ACP + KDO-2-lipid-IV-A → acyl-carrier-protein + KDO-2-lipid-IV-A-with-laurate in the cytosol. Endotoxin Synthesis (lauroyl transferase) (EC 2.3.1.241), encoded by NGO0105 and NGO0154 and NGO1762.
- R-3-Hydroxydodecanoyl-acyl-carrier-protein + UDP-N-acetyl-D-glucosamine ⇌ acyl-carrier-protein + UDP-3-O-3-hydroxydodecanoyl-N-acetylglucosamine in the cytosol. UDP-N-acetylglucosamine acyltransferase (EC 2.3.1.129), encoded by NGO1806 and NGO1762.
- H2O + UDP-3-O-3-hydroxydodecanoyl-N-acetylglucosamine → Acetate + UDP-3-O-3-hydroxydodecanoyl-D-glucosamine in the cytosol. UDP-3-O-acetylglucosamine deacetylase (EC 3.5.1.108), encoded by NGO2065.
- R-3-Hydroxytetradecanoyl-acyl-carrier-protein + UDP-3-O-3-hydroxydodecanoyl-D-glucosamine → acyl-carrier-protein + H + UDP-2-3-hydroxydodecanoyl-3-hydroxytetradecanoyl-glucosamine in the cytosol. UDP-3-O-(3-hydroxymyristoyl)glucosamine acyltransferase (EC 2.3.1.191), encoded by NGO1803.
- 2-3-hydroxydodecanoyl-3-hydroxytetradecanoyl-beta-D-glucosaminyl-1-phosphate + UDP-2-3-hydroxydodecanoyl-3-hydroxytetradecanoyl-glucosamine → H + Lipid-A-Disaccharide + UDP in the cytosol. Lipid A disaccaride synthase (EC 2.4.1.182), encoded by NGO1782.
- ATP + Lipid-A-Disaccharide → ADP + H + Lipid-A in the cytosol. Tetraacyldisaccharide 4'kinase (EC 2.7.1.130), encoded by NGO0242.
- H2O + UDP-2-3-hydroxydodecanoyl-3-hydroxytetradecanoyl-glucosamine → 2 H + 2-3-hydroxydodecanoyl-3-hydroxytetradecanoyl-beta-D-glucosaminyl-1-phosphate + UMP in the cytosol. UDP-sugar hydrolase (EC 3.6.1.54), encoded by NGO1448.
- Dodecanoyl-ACP-n-C120ACP + KDO-2-lipid-IV-A-with-laurate → acyl-carrier-protein + KDO-2-lipid-A in the cytosol. Endotoxin Synthesis (myristoyl transferase) (EC 2.3.1.243), encoded by NGO2165 and NGO1762.
- ADP-L-glycero-D-manno-heptose + KDO-2-lipid-A → ADP + H + heptosyl-kdo2-lipidA in the cytosol. Heptosyltransferase I (LPS core synthesis) (EC 2.4), encoded by NGO1934.
- ADP-L-glycero-D-manno-heptose + heptosyl-kdo2-lipidA → ADP + H + heptosyl-heptosyl-kdo2-lipidA in the cytosol. Heptosyltransferase II (LPS core synthesis) (EC 2), encoded by NGO0987.
- ATP [cytosol] + H2O [cytosol] + KDO-2-lipid-A [cytosol] → ADP [cytosol] + H [cytosol] + KDO-2-lipid-A [periplasm] + Phosphate [cytosol]. Lipid A transport via ABC system (periplasm), encoded by Orphan.
- Sedoheptulose-7-phosphate → D-Glycero-D-manno-heptose-7-phosphate in the cytosol. Sedoheptulose 7-phosphate isomerase (EC 5.3.1.28), encoded by NGO1986.
- ATP + D-Glycero-D-manno-heptose-7-phosphate → ADP + D-Glycero-D-manno-heptose-1-7-bisphosphate + H in the cytosol. D-glycero-D-manno-heptose 7-phosphate kinase, encoded by NGO2000.
- D-Glycero-D-manno-heptose-1-7-bisphosphate + H2O → D-Glycero-D-manno-heptose-1-phosphate + Phosphate in the cytosol. D-glycero-D-manno-heptose 1,7-bisphosphate phosphatase, encoded by NGO2070.
- ATP + D-Glycero-D-manno-heptose-1-phosphate + H → ADP-D-glycero-D-manno-heptose + Diphosphate in the cytosol. D-glycero-D-manno-hepose 1-phosphate adenyltransferase (EC 2.7.7.70), encoded by NGO2000.
- ADP-D-glycero-D-manno-heptose → ADP-L-glycero-D-manno-heptose in the cytosol. ADP-D-glycero-D-manno-heptose epimerase (EC 5.1.3.20), encoded by NGO0403.
- glcNAc-heptosyl-heptosyl-kdo2-lipidA + UDPglucose → glcgnahhlipa + UDP + H in the cytosol. Glucosyltransferase II (LPS core synthesis), encoded by NGO2072.

Genes: NGO0403, NGO0105, NGO0154, NGO1762, NGO2165, NGO2159, NGO1353, NGO2000, NGO2070, NGO1934, NGO0987, NGO0245, NGO1608, NGO0619, Orphan, NGO1782, NGO1915, NGO1986, NGO0242, NGO1803, NGO1806, NGO2065, NGO1448, NGO2072

Subsystem: Lipopolysaccharide Biosynthesis / Recycling